AGORA2 Escherichia coli P0302308 1: genome-scale metabolic model of Escherichia coli P0302308 1 (version 2.01)
AGORA2 reconstructs the metabolism of human-associated microbes: drafts from KBase/ModelSEED refined with the DEMETER pipeline (Heinken et al. 2023, PMID 36658342).

The model has 3175 reactions, 2587 metabolites and 919 genes. Metabolites by compartment: cytosol 1487, extracellular space 550, periplasm 550.

Subsystems (reactions, genes):
- Transport, periplasmatic: 1136, 0
- Exchange/demand reaction: 572, 107
- Glycerophospholipid metabolism: 190, 28
- Drug metabolism: 185, 4
- Fatty acid synthesis: 127, 10
- Nucleotide interconversion: 73, 46
- Cell wall biosynthesis: 36, 23
- Reactions with no subsystem: 36, 11
- Arginine and proline metabolism: 35, 30
- Glycolysis/gluconeogenesis: 33, 45
- Valine, leucine, and isoleucine metabolism: 30, 30
- Lipopolysaccharide biosynthesis: 30, 23
- Ubiquinone and other terpenoid-quinone biosynthesis: 28, 17
- Phenylalanine metabolism: 27, 27
- Pentose phosphate pathway: 27, 23
- Citric acid cycle: 25, 33
- Pyruvate metabolism: 24, 38
- Folate metabolism: 24, 20
- Pyrimidine synthesis: 23, 17
- Glycine, serine, alanine, and threonine metabolism: 22, 27
- Vitamin B12 metabolism: 21, 13
- Methionine and cysteine metabolism: 20, 21
- Starch and sucrose metabolism: 20, 14
- Peptide metabolism: 18, 8
- NAD metabolism: 18, 16
- Fructose and mannose metabolism: 18, 16
- Pentose and glucuronate interconversions: 17, 17
- Biotin metabolism: 17, 9
- Glyoxylate and dicarboxylate metabolism: 17, 26
- Terpenoid backbone biosynthesis: 16, 9
- Lysine metabolism: 15, 11
- Purine catabolism: 15, 16
- Thiamine metabolism: 14, 14
- Vitamin B2 metabolism: 14, 13
- Vitamin B6 metabolism: 13, 13
- Aminosugar metabolism: 13, 13
- Purine synthesis: 13, 12
- Propanoate metabolism: 12, 16
- CoA synthesis: 12, 10
- Histidine metabolism: 12, 9
- Pyrimidine catabolism: 12, 7
- Glutamate metabolism: 11, 18
- Tryptophan metabolism: 11, 12
- Galactose metabolism: 11, 12
- Butanoate metabolism: 10, 9
- Fatty acid oxidation: 10, 7
- Alanine and aspartate metabolism: 10, 12
- Heme synthesis: 9, 8
- Glutathione metabolism: 8, 13
- Sulfur metabolism: 8, 10
- Tyrosine metabolism: 7, 8
- Urea cycle: 7, 10
- Ascorbate and aldarate metabolism: 6, 4
- Nitrogen metabolism: 6, 3
- Unassigned: 5, 3
- Nucleotide salvage pathway: 4, 4
- Others: 4, 4
- Cholesterol metabolism: 4, 3
- Bile acid metabolism: 3, 0
- Tetrahydrobiopterin metabolism: 3, 2
- Plant polysaccharide degradation: 3, 1
- Inositol phosphate metabolism: 3, 1
- ROS detoxification: 3, 6
- Aminobenzoate degradation: 2, 2
- Beta-alanine metabolism: 2, 2
- Biosynthesis of siderophore group nonribosomal peptides: 2, 2
- Nucleotide sugar metabolism: 2, 5
- tRNA Charging: 2, 2
- Carbon fixation pathways in prokaryotes: 1, 2
- Benzoate degradation: 1, 0
- Transport, extracellular: 1, 0
- Heparan sulfate degradation: 1, 1
- Miscellaneous: 1, 2
- Squalene and cholesterol synthesis: 1, 1
- Oxidative phosphorylation: 1, 1
- Selenoamino acid metabolism: 1, 1
- Naphthalene degradation: 1, 1